Model Exported from COBRA Toolbox (hongzhonglu/yeast_GEM_multi_omics_analysis): Cysteine and methionine metabolism
Organism: Saccharomyces cerevisiae S288C
22 reactions and 25 genes.

- 5'-S-methyl-5'-thioadenosine + phosphate → adenine + S-methyl-5-thio-alpha-D-ribose 1-phosphate in the cytoplasm. 5'-methylthioadenosine phosphorylase, encoded by MEU1 [YLR017W].
- S-methyl-5-thio-alpha-D-ribose 1-phosphate ⇌ S-methyl-5-thio-D-ribulose 1-phosphate in the cytoplasm. 5-methylthioribose-1-phosphate isomerase, encoded by MRI1 [YPR118W].
- S-methyl-5-thio-D-ribulose 1-phosphate → 5-(methylsulfanyl)-2,3-dioxopentyl phosphate + H2O in the cytoplasm. 5-methylthio-5-deoxy-D-ribulose 1-phosphate dehydratase, encoded by MDE1 [YJR024C]. MetaNetX ID curated (PR #220)
- 5-(methylsulfanyl)-2,3-dioxopentyl phosphate + 3 H2O → 4-methylthio-2-oxobutanoate + formate + 6 H+ + phosphate in the cytoplasm. 2,3-diketo-5-methylthio-1-phosphopentane degradation reaction, encoded by UTR4 [YEL038W] and ADI1 [YMR009W].
- 4-methylthio-2-oxobutanoate + L-glutamate → 2-oxoglutarate + L-methionine in the cytoplasm. 2-keto-4-methylthiobutyrate transamination, encoded by BAT1 [YHR208W] or BAT2 [YJR148W] or ARO8 [YGL202W] or ARO9 [YHR137W].
- 2-oxobutanoate + L-glutamate ⇌ 2-oxoglutarate + 2-aminobutanoate in the cytoplasm. 2-aminobutanoate:2-oxoglutarate aminotransferase, no gene assigned. added after the Biolog update (PR #149); 2-aminobutanoate_N Source
- ATP + H2O + L-methionine → diphosphate + phosphate + S-adenosyl-L-methionine in the cytoplasm. methionine adenosyltransferase, encoded by SAM2 [YDR502C] or SAM1 [YLR180W].
- L-homocysteine + S-adenosyl-L-methionine → H+ + L-methionine + S-adenosyl-L-homocysteine in the cytoplasm. homocysteine S-methyltransferase, encoded by MHT1 [YLL062C] or SAM4 [YPL273W].
- H2O + N(alpha)-acetyl-L-methionine ⇌ acetate + L-methionine in the cytoplasm. N-Acyl-Aliphatic-L-Amino Acid Amidohydrolase, no gene assigned. added after the Biolog update (PR #149); N(alpha)-acetyl-L-methionine_S Source
- H2O + S-adenosyl-L-homocysteine → adenosine + L-homocysteine in the cytoplasm. adenosylhomocysteinase, encoded by SAH1 [YER043C].
- 5-methyltetrahydrofolate + L-homocysteine → L-methionine + THF in the cytoplasm. methionine synthase, encoded by MET6 [YER091C]. model.S(601,584) curated (PR #222)
- hydrogen sulfide + O-succinyl-L-homoserine ⇌ L-homocysteine + succinate in the cytoplasm. O4-succinyl-L-homoserine:hydrogen sulfide S-(3-amino-3-carboxypropyl)transferase; O-succinyl-L-homoserine succinate-lyase (adding hydrogen sulfide), encoded by STR2 [YJR130C] or HSU1 [YLL058W] or YML082W.
- L-cysteine + O-succinyl-L-homoserine ⇌ H+ + L-cystathionine + succinate in the cytoplasm. O-succinylhomoserine lyase (L-cysteine), encoded by HSU1 [YLL058W] or YML082W or CYS3 [YAL012W].
- H2O + L-cystathionine → 2-oxobutanoate + ammonium + L-cysteine in the cytoplasm. cystathionine g-lyase, encoded by CYS3 [YAL012W].
- L-cysteine + O-acetyl-L-homoserine → acetate + H+ + L-cystathionine in the cytoplasm. cystathionine gamma-synthase, encoded by STR2 [YJR130C].
- CoA + H+ + N-acetyl-L-cysteine ⇌ acetyl-CoA + L-cysteine in the cytoplasm. Amino-Acid N-Acetyltransferase, no gene assigned.
- acetyl-CoA + L-homoserine → CoA + O-acetyl-L-homoserine in the cytoplasm. homoserine O-trans-acetylase, encoded by MET2 [YNL277W].
- acetyl-CoA + L-serine → CoA + O-acetyl-L-serine in the cytoplasm. serine O-acetyltransferase, encoded by ARD1 [YHR013C] and NAT1 [YDL040C] and NAT5 [YOR253W].
- H2O + O-succinyl-L-homoserine → 2-oxobutanoate + ammonium + H+ + succinate in the cytoplasm. O-Succinyl-L-homoserine succinate-lyase (deaminating; 2-oxobutanoate-forming), encoded by HSU1 [YLL058W] or YML082W. added after new annotation (PR #142) | rxnDirection curated (PR #227)
- S-sulfanyl-[L-cysteine desulfurase] + [disordered-form [Fe-S] cluster scaffold protein] → S-sulfanyl-[cysteine desulfurase]-[disordered-form scaffold protein] complex in the cytoplasm. Iron sulfur cluster assembly protein 2, mitochondrial (Iron sulfur cluster scaffold protein 2), encoded by ISU2 [YOR226C] or ISU1 [YPL135W]. added after new annotation (PR #142)
- H2O + 3-sulfino-L-alanine → H+ + L-alanine + sulphite in the cytoplasm. 3-Sulfino-L-alanine 4-carboxy-lyase, no gene assigned.
- H2O + L-cysteate → ammonium + H+ + pyruvate + sulphite in the cytoplasm. L-cysteate bisulfite-lyase (deaminating), no gene assigned.